Pathway: Base excision repair - Helicobacter pylori G27
KEGG pathway hpg03410
Organism: Helicobacter pylori G27 (Prokaryotes > Bacteria > Campylobacterota > Helicobacter)
Derived from the reference map by orthology, which does not show that the pathway is active here.
Class: Genetic Information Processing > Replication and repair

## Genes
- HPG27_544: endonuclease III [K10773; EC 3.2.2.-, 4.2.99.18]
- HPG27_1295: uracil-DNA glycosylase [K03648; EC 3.2.2.27]
- mutY (HPG27_129): A/G-specific adenine glycosylase [K03575; EC 3.2.2.31]
- HPG27_612: hypothetical protein [K21929; EC 3.2.2.27]
- HPG27_1448: exodeoxyribonuclease [K01142; EC 3.1.11.2]
- recJ (HPG27_325): single-stranded-DNA specific exonuclease [K07462; EC 3.1.-.-]
- ligA (HPG27_575): DNA ligase [K01972; EC 6.5.1.2]
